Path2Models BMID000000140721: Geraniol degradation
Organism: Shigella flexneri serotype 5b (strain 8401)
4 reactions and 4 genes.
The model assigns no subsystems; reactions are grouped by the KEGG pathway of their KEGG reaction, so a group may be only a fragment of its pathway. Arrows are two-way because the pipeline did not curate directions.

1. 3-methylcrotonyl-CoA:acetyl-CoA C-acyltransferase (MNXR17834_i), EC 2.3.1.16
   CoA + 5-methyl-3-oxo-4-hexenoyl-CoA <-> acetyl-CoA(4-) + 3-methylbut-2-enoyl-CoA  (intracellular)
   Genes: SFV_2410 or SFV_3655

2. 7-methyl-3-oxo-6-octenoyl-CoA:acetyl-CoA C-acyltransferase (MNXR60653_i), EC 2.3.1.-, 2.3.1.16
   CoA + 7-methyl-3-oxooct-6-enoyl-CoA OK <-> acetyl-CoA(4-) + 5-methylhex-4-enoyl-CoA  (intracellular)
   Genes: SFV_2410 or SFV_3655

3. 3-hydroxy-5-methylhex-4-enoyl-CoA:NAD+ oxidoreductase (MNXR17833_i), EC 1.1.1.35
   H(+) + NADH(2-) + 5-methyl-3-oxo-4-hexenoyl-CoA <-> 3-hydroxy-5-methylhex-4-enoyl-CoA + NAD(+)  (intracellular)
   Genes: SFV_2409 or SFV_3654

4. 3-hydroxy-5-methylhex-4-enoyl-CoA hydro-lyase (MNXR17832_i), EC 4.2.1.-, 4.2.1.17
   H2O + (2E)-5-methylhexa-2,4-dienoyl-CoA <-> 3-hydroxy-5-methylhex-4-enoyl-CoA  (intracellular)
   Genes: SFV_2409 or SFV_3654